Riboflavin metabolism in Klebsiella michiganensis 1 (metagenomic species pangenome msp_0633)
Subsystem of Gut microbiome atlas model msp_0633, a genome-scale metabolic model of Klebsiella michiganensis 1 (metagenomic species pangenome msp_0633). It holds 7 reactions.
The model file names no subsystems; reactions are grouped by the subsystem or pathway that their identifiers have in BiGG, VMH, KEGG or MetaCyc, so a group may be only a fragment of its pathway.

1. 2,5-Diamino-6-hydroxy-4-(5-phosphoribosylamino)-pyrimidine (rxn02475), EC 3.5.4.26
   H2O + H+ + 2,5-Diamino-6-(5'-phosphoribosylamino)-4-pyrimidineone -> NH3 + 5-Amino-6--5-phosphoribosylaminouracil  (cytosol)

2. 5-amino-6-(5-phosphoribitylamino)uracil:NADP+ 1'-oxidoreductase (rxn02474), EC 1.1.1.193
   NADPH + H+ + 5-Amino-6--5-phosphoribosylaminouracil -> NADP + 5-Amino-6--5-phosphoribitylaminouracil  (cytosol)

3. pyrimidine phosphatase (rxn05039), EC 3.1.3.-
   H2O + 5-Amino-6--5-phosphoribitylaminouracil -> Phosphate + H+ + 4--1-D-Ribitylamino-5-aminouracil  (cytosol)

4. FAD nucleotidohydrolase (rxn00121), EC 3.6.1.9, 3.6.1.18
   AMP + FMN -> H2O + FAD  (cytosol)

5. ATP:FMN adenylyltransferase (rxn00122), EC 2.7.7.2
   ATP + FMN -> PPi + FAD  (cytosol)

6. Riboflavin-5-phosphate phosphohydrolase (acid optimum) (rxn00391), EC 3.1.3.2
   H2O + FMN -> Phosphate + H+ + Riboflavin  (cytosol)

7. ATP:riboflavin 5'-phosphotransferase (rxn00392), EC 2.7.1.26
   ATP + Riboflavin -> ADP + FMN  (cytosol)